SRR9219868.asm1 (Gibbons-Lab/2021_microbiome_course_data): Fructose and mannose metabolism
Organism: an organism or community that the file does not name
8 reactions and 15 genes.
The model file names no subsystems; reactions are grouped by the subsystem or pathway that their identifiers have in BiGG, VMH, KEGG or MetaCyc, so a group may be only a fragment of its pathway.

1. A6PAG
   ATP + D-Galactose → ADP + D-Galactose 6-phosphate + H+  (cytosol)
   Genes: k141_213_26

2. CD6P
   CTP + D-Fructose 6-phosphate → CDP + D-Fructose 1,6-bisphosphate + H+  (cytosol)
   Genes: k141_6_18

3. D Fructose 1 phosphate D glyceraldehyde 3 phosphate lyase (FBA2), EC 4.1.2.13
   D-Fructose 1-phosphate ⇌ Dihydroxyacetone phosphate + D-Glyceraldehyde  (cytosol)
   Genes: k141_145_13 or k141_200_3 or k141_206_3 or k141_273_7 or k141_84_41
   Rhea 30851, 30852; KEGG R02568; MetaNetX MNXR99460

4. ID6P
   D-Fructose 6-phosphate + ITP → D-Fructose 1,6-bisphosphate + H+ + IDP  (cytosol)
   Genes: k141_6_18

5. Mannose 1 phosphate guanylyltransferase (MAN1PT), EC 2.7.7.13
   GTP + H+ + D-Mannose 1-phosphate → GDP-D-mannose + Diphosphate  (cytosol)
   Genes: k141_155_44 or k141_155_54 or k141_195_89
   Rhea 15229, 15230; KEGG R00885; MetaNetX MNXR101375

6. L-rhamnose transport via proton symport (RMNt)
   H+ [extracellular space] + L-Rhamnose [extracellular space] → H+ [cytosol] + L-Rhamnose [cytosol]
   Genes: k141_86_83
   Rhea 29947, 29948; MetaNetX MNXR104041

7. D sorbitol dehydrogenase  D fructose producing (SBTD_D2), EC 1.1.1.14, 1.1.1.15
   NAD+ + D-Sorbitol → D-Fructose + H+ + NADH  (cytosol)
   Genes: k141_22_13 or k141_273_47 or k141_86_82 or k141_86_84
   Rhea 33031, 33032; KEGG R00875; MetaNetX MNXR104283

8. UTP:D-fructose-6-phosphate 1-phosphotransferase EC:2.7.1.11 (r0191)
   D-Fructose 6-phosphate + UTP → D-Fructose 1,6-bisphosphate + H+ + UDP  (cytosol)
   Genes: k141_6_18
   MetaNetX MNXR105312

Genes: k141_213_26, k141_6_18, k141_145_13, k141_200_3, k141_206_3, k141_273_7, k141_84_41, k141_155_44, k141_155_54, k141_195_89, k141_86_83, k141_22_13, k141_273_47, k141_86_82, k141_86_84